Organism: Methyloversatilis universalis Fam500
Category: Metabolite Pathway / Metabolic
Propagated by homology from SMP0000853

## Summary
The biosynthesis of glutathione starts with the introduction of L-glutamic acid through either a glutamate:sodium symporter, glutamate / aspartate : H+ symporter GltP or a glutamate / aspartate ABC transporter. Once in the cytoplasm, L-glutamice acid reacts with L-cysteine through an ATP glutamate-cysteine ligase resulting in gamma-glutamylcysteine. This compound reacts which Glycine through an ATP driven glutathione synthetase thus catabolizing Glutathione. This compound is metabolized through a spontaneous reaction with an oxidized glutaredoxin resulting in a reduced glutaredoxin and an oxidized glutathione. This compound is reduced by a NADPH glutathione reductase resulting in a glutathione. Glutathione can then be degraded into various different glutathione containing compounds by reacting with a napthalene or Bromobenzene-2,3-oxide through a glutathione S-transferase.

Pathway: Glutathione Metabolism (SMP0438462)